UMP biosynthesis II in an organism or community that the file does not name
Subsystem of Leptolyngbya_sp.O-77 (paromita98/RECONSTRUCTION-OF-GENOME-SCALE-METABOLIC-MODEL), a genome-scale metabolic model of an organism or community that the file does not name. It holds 6 reactions and 6 genes.

- H2O + 2 ATP + L-Glutamine + H2CO3 -> Phosphate + 2 H+ + 2 ADP + L-Glutamate + Carbamoylphosphate in the cytosol. hydrogen-carbonate:L-glutamine amido-ligase (ADP-forming, carbamate-phosphorylating) (EC 6.3.5.5, 2.7.2.9), encoded by NZ_AP017367_1_1742172_1741045 and NZ_AP017367_1_739502_742768.
- PRPP + Orotate -> PPi + H+ + Orotidylic acid in the cytosol. Orotidine-5'-phosphate:diphosphate phospho-alpha-D-ribosyl-transferase (EC 2.4.2.10), encoded by NZ_AP017367_1_5165516_5166082.
- H+ + Orotidylic acid -> CO2 + UMP in the cytosol. orotidine-5'-phosphate carboxy-lyase (UMP-forming) (EC 4.1.1.23), encoded by NZ_AP017367_1_4900684_4899980.
- H2O + S-Dihydroorotate <-> H+ + N-Carbamoyl-L-aspartate in the cytosol. (S)-Dihydroorotate amidohydrolase (EC 3.5.2.3), encoded by NZ_AP017367_1_3527195_3525933 or NZ_AP017367_1_4345619_4346887.
- NH3 + 2 ATP + H2CO3 -> Phosphate + 2 H+ + 2 ADP + Carbamoylphosphate in the cytosol. rxn07456 (EC 6.3.5.5, 2.7.2.9), encoded by NZ_AP017367_1_1742172_1741045 and NZ_AP017367_1_739502_742768.
- PRPP + 5-FU -> PPi + 5-Fluorouridine monophosphate in the cytosol. 5-fluorouridine monophosphate:diphosphate phospho-alpha-D-ribosyl-transferase (EC 2.4.2.10), encoded by NZ_AP017367_1_5165516_5166082.

Genes: NZ_AP017367_1_1742172_1741045, NZ_AP017367_1_739502_742768, NZ_AP017367_1_4900684_4899980, NZ_AP017367_1_5165516_5166082, NZ_AP017367_1_3527195_3525933, NZ_AP017367_1_4345619_4346887